Pathway: Vancomycin resistance - Burkholderia pseudomallei 668
KEGG pathway bpd01502
Organism: Burkholderia pseudomallei 668 (Prokaryotes > Bacteria > Betaproteobacteria > Burkholderia)
Genes are placed on KEGG's reference pathway by orthology. The organism may not use every step.
Class: Human Diseases > Drug resistance: antimicrobial

Vancomycin (VCM) is a glycopeptide antibiotic agent that inhibits the synthesis of peptidolgycan in the production of bacterial cell walls. It is active in most Gram-positive bacteria and acts by binding to the D-Ala-D-Ala C-terminus of pentapeptide, thus blocking the addition of subunits to the peptidoglycan backbone. The resistance to VCM was first described among enterococci in the late 1980s in Europe. Subsequently, vancomycin-resistant enteococci (VRE) have been observed in many countries. The genes encoding resistance are carried on plasmids that can tranfer themselves from cell to cell and on tranponsons that can jump from plamids to the chromosome. Up to now, at least six resistance operon types are characterized, namely VanA, VanB, VanC, VanD, VanE and VanG. The VanA and VanB operons are detected on plasmids or in the chromosome, whereas the rest are found in the chromosome. In addition, Streptomyces, which is non-pathogenic, non-glycopeptide-producing actinomycete, also shows high-level resistance to VCM. In Streptomyces, novel genes (vanK and vanJ) are characterized with no counterparts found in the resistance clusters of pathogenic bacteria. The expression of vancomycin resistance pathway is induced by the VanS-VanR two component system, and D-Ala-D-Lac or D-Ala-D-Ser dipsipeptides are formed in place of D-Ala-D-Ala dipeptide. Thus, VCM cannot bind to pentadepsipeptide[D-Lac] or pentadepsipeptide[D-Ser]. The D-Ala-D-Lac variation shows high levels of resistance to VCM, especially in VanA type, wheras the D-Ala-D-Ser variation shows low levels of resistance. The modified pepidoglycan can interact with cross-linking enzymes (PBPs), thus cell wall is successfully formed.

Genes:
- vanX (BURPS668_A1393): D-Ala-D-Ala dipeptidase [K08641; EC 3.4.13.22]
- ddlB (BURPS668_3523): D-alanine--D-alanine ligase B [K01921; EC 6.3.2.4]
- alr (BURPS668_A1047): alanine racemase [K01775; EC 5.1.1.1]
- alr (BURPS668_2458): alanine racemase [K01775; EC 5.1.1.1]
- murF (BURPS668_3529): UDP-N-acetylmuramoyl-tripeptide--D-alanyl-D-alanine ligase [K01929; EC 6.3.2.10]
- mraY (BURPS668_3528): phospho-N-acetylmuramoyl-pentapeptide-transferase [K01000; EC 2.7.8.13]
- murG (BURPS668_3525): undecaprenyldiphospho-muramoylpentapeptide beta-N-acetylglucosaminyltransferase [K02563; EC 2.4.1.227]
